Vitamin B6 metabolism in Bifidobacterium breve MCC 0476
Subsystem of AGORA2 Bifidobacterium breve MCC 0476, a genome-scale metabolic model of Bifidobacterium breve MCC 0476, version 2.01. It holds 8 reactions and 6 genes.

1. Erythrose 4-phosphate dehydrogenase (E4PD), EC 1.2.1.72
   D-Erythrose 4-phosphate + Water + Nicotinamide adenine dinucleotide ⇌ 4-Phospho-D-erythronate + 2 proton + Nicotinamide adenine dinucleotide - reduced  (cytosol)
   Genes: BBM0476_RS06010
   MetaNetX MNXR1822

2. Pyridoxine biosynthesis glutamine amidotransferase (PLPS), EC 2.4.2.-
   Glyceraldehyde 3-phosphate + L-glutamine + D-ribulose 5-phosphate(2-) → L-glutamate + 3 Water + proton + hydrogenphosphate + Pyridoxal 5-phosphate  (cytosol)
   Genes: BBM0476_RS09075 or BBM0476_RS09080
   MetaNetX MNXR79873

3. O-Phospho-4-hydroxy-L-threonine:2-oxoglutarate aminotransferase (OHPBAT), EC 2.6.1.52
   L-glutamate + 2-Oxo-3-hydroxy-4-phosphobutanoate ⇌ 2-Oxoglutarate + O-Phospho-4-hydroxy-L-threonine  (cytosol)
   Genes: BBM0476_RS01560
   MetaNetX MNXR32039

4. 4-Hydroxy-L-threonine synthase (4HTHRS), EC 4.2.3.1
   Water + O-Phospho-4-hydroxy-L-threonine → 4-Hydroxy-L-threonine + hydrogenphosphate  (cytosol)
   Genes: BBM0476_RS02915
   MetaNetX MNXR239

5. Pyridoxamine Kinase (PYDAMK), EC 2.7.1.35
   ATP + Pyridoxamine → ADP + proton + Pyridoxamine 5-phosphate  (cytosol)
   Genes: BBM0476_RS07770
   Rhea 25107; KEGG R02493; MetaNetX MNXR103357

6. Pyridoxine Kinase (PYDXNK), EC 2.7.1.35
   ATP + Pyridoxine → ADP + proton + Pyridoxine 5-phosphate  (cytosol)
   Genes: BBM0476_RS07770
   Rhea 25111; KEGG R01909; MetaNetX MNXR103362

7. r0389i
   O2 + Pyridoxine → Hydrogen peroxide + Pyridoxal  (cytosol)

8. Pyridoxal Kinase (PYDXK), EC 2.7.1.35
   ATP + Pyridoxal → ADP + proton + Pyridoxal 5-phosphate  (cytosol)
   Genes: BBM0476_RS07770
   Rhea 10227; KEGG R00174; MetaNetX MNXR103361